One subsystem of EMBL GEMs Massilibacterium senegalense mt8, a genome-scale metabolic model of Massilibacterium senegalense mt8: 8 reactions and 11 genes.
The model file names no subsystems; reactions are grouped by the subsystem or pathway that their identifiers have in BiGG, VMH, KEGG or MetaCyc, so a group may be only a fragment of its pathway.

1. Fumarase, EC 4.2.1.2
   Fumarate + H2O ⇌ L-Malate  (cytosol)
   Genes: WP_062197270.1

2. Malate dehydrogenase, EC 1.1.1.37
   L-Malate + Nicotinamide adenine dinucleotide ⇌ H+ + Nicotinamide adenine dinucleotide - reduced + Oxaloacetate  (cytosol)
   Genes: WP_062199142.1

3. Citrate synthase, EC 2.3.3.3
   Acetyl-CoA + H2O + Oxaloacetate → Citrate + Coenzyme A + H+  (cytosol)
   Genes: WP_062199146.1

4. Aconitase, EC 4.2.1.3
   Citrate ⇌ Isocitrate  (cytosol)
   Genes: WP_062198048.1

5. Isocitrate dehydrogenase (NADP), EC 1.1.1.42
   Isocitrate + Nicotinamide adenine dinucleotide phosphate ⇌ 2-Oxoglutarate + CO2 + Nicotinamide adenine dinucleotide phosphate - reduced  (cytosol)
   Genes: WP_062199144.1

6. Malate dehydrogenase (ubiquinone 8 as acceptor)
   L-Malate + Ubiquinone-8 → Oxaloacetate + Ubiquinol-8  (cytosol)
   Genes: WP_062200852.1

7. Succinate dehydrogenase, EC 1.3.5.1
   Flavin adenine dinucleotide reduced + Fumarate → Flavin adenine dinucleotide oxidized + Succinate  (cytosol)
   Genes: WP_062199047.1 and WP_062199049.1 and WP_062199051.1

8. Succinyl-CoA synthetase (ADP-forming), EC 6.2.1.5
   ATP + Coenzyme A + Succinate ⇌ ADP + Phosphate + Succinyl-CoA  (cytosol)
   Genes: WP_062197840.1 and WP_062197841.1

Subsystem: Citric Acid Cycle